One subsystem of blankName (saracardoso/Metabolic_Models), a genome-scale metabolic model of Homo sapiens: 104 reactions and 138 genes.

1. MAR03998, EC 3.6.1.5, 3.6.1.6
   ADP + H2O → AMP + H+ + Pi  (cytosol)
   Genes: ENTPD2 or ENTPD1 or ENTPD3 or CANT1 or ENTPD5 or ENTPD8 or ENTPD4 or ENTPD6
   Evidence: PMID 11278936 Closed in the default model.

2. MAR04000, EC 4.6.1.1, 4.6.1.2
   ATP → cAMP + PPi  (cytosol)
   Genes: (GUCY1B1 and GUCY1A1) or GUCY2C or ADCY2 or GUCY2F or ADCY7 or ADCY4 or GUCY2D or ADCY3 or ADCY10 or GUCY1A2 or ADCY8 or NPR2 or ADCY9 or ADCY1 or NPR1 or ADCY5 or ADCY6
   Evidence: PMID 10966920, 15659711

3. MAR04014, EC 3.1.4.17
   cAMP + H2O → AMP + H+  (cytosol)
   Genes: PDE4A or PDE8A or PDE6C or PDE4C or PDE10A or PDE8B or PDE4D or PDE1A or PDE1B or PDE11A or PDE6A or PDE6B or IL18BP or PDE5A or PDE6H or PDE3B or PDE1C or PDE6D or PDE9A or PDE7B or PDE3A or PDE4B or PDE6G or PDE2A or PDE7A
   Evidence: PMID 10441464, 11368177, 14604994, 17324123, 3007144 Closed in the default model.

4. MAR04002, EC 2.7.4.3
   2 ADP → AMP + ATP  (cytosol)
   Genes: AK2 or AK6 or AK1 or AK7 or AK3 or AK5 or AK9 or AK4 or AK8 or TAF9
   Evidence: PMID 16798851, 1969292, 211388, 6182143, 6244157 Closed in the default model.

5. MAR04004, EC 2.7.4.3
   2 ADP → AMP + ATP  (mitochondria)
   Genes: AK2 or AK6 or AK1 or AK7 or AK3 or AK5 or AK9 or AK4 or AK8 or TAF9
   Evidence: PMID 16798851, 1969292, 211388, 6182143, 6244157 Closed in the default model.

6. MAR04010, EC 3.1.3.5
   AMP + H2O → adenosine + Pi  (cytosol)
   Genes: ACP3 or NT5C2 or NT5C1A or NT5C3A or NT5C or NT5E or NT5C3B or RBAK or NT5C1B or NT5M or NT5C1B-RDH14
   Evidence: PMID 1550832 Closed in the default model.

7. MAR04012, EC 2.7.1.20, 2.7.1.74
   adenosine + ATP → ADP + AMP + H+  (cytosol)
   Genes: ADK or DCK
   Evidence: PMID 132087, 3030413, 6315069 Closed in the default model.

8. MAR04481, EC 3.5.4.4
   adenosine + H2O → inosine + NH3  (cytosol)
   Genes: ADA2 or ADA
   Evidence: PMID 15016824

9. MAR04574, EC 2.4.2.1
   inosine + Pi → hypoxanthine + ribose-1-phosphate  (cytosol)
   Genes: PNP
   Evidence: PMID 2301, 37803 Closed in the default model.

10. MAR04418, EC 2.4.2.8
   IMP + PPi ⇌ hypoxanthine + PRPP  (cytosol)
   Genes: HPRT1
   Evidence: PMID 16861950

11. MAR04519, EC 1.17.1.4
   H2O + hypoxanthine + NAD+ → H+ + NADH + xanthine  (cytosol)
   Genes: XDH
   Evidence: PMID 2713424, 8248161 Closed in the default model.

12. MAR04646, EC 1.17.1.4
   H2O + NAD+ + xanthine → H+ + NADH + urate  (cytosol)
   Genes: XDH
   Evidence: PMID 11246119, 12632927 Closed in the default model.

13. MAR06602, EC 1.11.1.7
   H2O2 + urate ⇌ alloxan + 2 H+ + urea  (cytosol)
   Genes: PRDX6 or EPX or PXDN or PXDNL or LPO
   Evidence: PMID 10600166

14. MAR06611, EC 1.7.3.3
   H2O + O2 + urate ⇌ 5-hydroxyisourate + H2O2  (cytosol)

15. MAR06610
   5-hydroxyisourate + H2O → allantoin + CO2  (cytosol)
   Evidence: PMID 8248161, 11342423

16. RE2591C, EC 2.5.1.18
   urate → H+ + urate radical  (cytosol)
   Evidence: PMID 8325534 Closed in the default model.

17. MAR06605
   H2O + urate radical → hydroxide + urate  (cytosol)
   Evidence: PMID 8325534 Closed in the default model.

18. MAR06606
   ascorbate + urate radical → monodehydroascorbate + urate  (cytosol)
   Evidence: PMID 8325534 Closed in the default model.

19. MAR06607
   H2O + urate radical → hydroxyl radical + urate  (cytosol) Closed in the default model.

20. MAR04649, EC 1.17.3.2
   H2O + O2 + xanthine → H2O2 + urate  (cytosol)
   Genes: XDH
   Evidence: PMID 16087479, 1643670, 16756494, 18600557, 8343533 Closed in the default model.

21. MAR04663, EC 2.4.2.1
   Pi + xanthosine ⇌ ribose-1-phosphate + xanthine  (cytosol)
   Genes: PNP
   Evidence: PMID 2301, 37803

22. MAR04651, EC 2.4.2.15, 2.4.2.1
   guanosine + Pi ⇌ guanine + ribose-1-phosphate  (cytosol)
   Genes: PNP
   Evidence: PMID 2301, 37803

23. MAR04452, EC 2.4.2.8
   GMP + PPi ⇌ guanine + PRPP  (cytosol)
   Genes: HPRT1
   Evidence: PMID 15178494, 17081813, 7402756

24. MAR04518, EC 3.5.4.3
   guanine + H2O → NH3 + xanthine  (cytosol)
   Genes: GDA
   Evidence: PMID 10348987, 14342518, 16742482, 4821397, 4822729, 950009 Closed in the default model.

25. MAR04664, EC 2.4.2.22
   PRPP + xanthine → PPi + xanthosine-5-phosphate  (cytosol)
   Genes: HPRT1

26. MAR04046, EC 6.3.5.2
   ATP + glutamine + H2O + xanthosine-5-phosphate → AMP + glutamate + GMP + 2 H+ + PPi  (cytosol)
   Genes: GMPS
   Evidence: PMID 3436958, 6260205, 8089153 Closed in the default model.

27. MAR04020, EC 2.7.4.8
   ADP + GDP ⇌ ATP + GMP  (cytosol)
   Genes: GUK1
   Evidence: PMID 8663313

28. MAR04419, EC 1.7.1.7
   GMP + H+ + NADPH → IMP + NADP+ + NH3  (cytosol)
   Genes: GMPR2 or GMPR
   Evidence: PMID 12009299, 12669231 Closed in the default model.

29. MAR04038, EC 3.5.4.10
   FAICAR ⇌ H2O + IMP  (cytosol)
   Genes: ATIC
   Evidence: PMID 8567683, 9332377

30. MAR04040, EC 1.1.1.205
   H2O + IMP + NAD+ → H+ + NADH + xanthosine-5-phosphate  (cytosol)
   Genes: IMPDH1 or IMPDH2
   Evidence: PMID 4371273

31. MAR04453, EC 6.3.4.1
   ATP + NH3 + xanthosine-5-phosphate → AMP + GMP + H+ + PPi  (cytosol)
   Genes: GMPS
   Evidence: PMID 6260205, 6698284, 7559506, 7706277, 8089153

32. MAR04449, EC 3.1.3.5
   GMP + H2O → guanosine + Pi  (cytosol)
   Genes: ACP3 or NT5C2 or NT5C1A or NT5C3A or NT5C or NT5E or NT5C3B or RBAK or NT5C1B or NT5M or NT5C1B-RDH14
   Evidence: PMID 10899995 Closed in the default model.

33. MAR04705, EC 3.1.3.5
   H2O + xanthosine-5-phosphate → Pi + xanthosine  (cytosol)
   Genes: ACP3 or NT5C2 or NT5C1A or NT5C3A or NT5C or NT5E or NT5C3B or RBAK or NT5C1B or NT5M or NT5C1B-RDH14
   Evidence: PMID 11690631, 17405878, 6284244, 7999131 Closed in the default model.

34. MAR04042, EC 6.3.4.4
   aspartate + GTP + IMP → adenylosuccinate + GDP + 2 H+ + Pi  (cytosol)
   Genes: ADSS2 or ADSS1
   Evidence: PMID 1592113

35. MAR04412, EC 4.3.2.2
   AMP + fumarate ⇌ adenylosuccinate  (cytosol)
   Genes: TNRC6B or ADSL
   Evidence: PMID 1872474

36. MAR04417, EC 3.1.3.5
   H2O + IMP → inosine + Pi  (cytosol)
   Genes: ACP3 or NT5C2 or NT5C1A or NT5C3A or NT5C or NT5E or NT5C3B or RBAK or NT5C1B or NT5M or NT5C1B-RDH14
   Evidence: PMID 11690631, 7999131 Closed in the default model.

37. Insosine Kinase
   ATP + inosine → ADP + H+ + IMP  (cytosol)

38. MAR04603, EC 2.4.2.1, 2.4.2.4
   2-deoxy-D-ribose-1-phosphate + guanine → deoxyguanosine + Pi  (cytosol)
   Genes: TYMP or PNP
   Evidence: PMID 2301, 37803 Closed in the default model.

39. MAR04600, EC 2.7.1.113
   ATP + deoxyguanosine → ADP + dGMP + H+  (cytosol)
   Genes: DGUOK
   Evidence: PMID 15748706

40. MAR04602, EC 3.1.3.5
   dGMP + H2O → deoxyguanosine + Pi  (cytosol)
   Genes: ACP3 or NT5C2 or NT5C1A or NT5C3A or NT5C or NT5E or NT5C3B or RBAK or NT5C1B or NT5M or NT5C1B-RDH14
   Evidence: PMID 11690631, 17405878, 6284244, 7999131

41. MAR05353, EC 2.7.4.8
   ADP + dGDP ⇌ ATP + dGMP  (cytosol)
   Genes: GUK1
   Evidence: PMID 164875, 211390, 3024975, 4307347, 5552394

42. MAR04085, EC 2.4.2.7
   AMP + PPi ⇌ adenine + PRPP  (cytosol)
   Genes: APRT
   Evidence: PMID 6778226, 692402

43. MAR04695, EC 2.4.2.1, 2.4.2.4
   2-deoxy-D-ribose-1-phosphate + adenine ⇌ deoxyadenosine + Pi  (cytosol)
   Genes: TYMP or PNP
   Evidence: PMID 2301, 37803

44. MAR04694, EC 3.5.4.4
   deoxyadenosine + H2O → deoxyinosine + NH3  (cytosol)
   Genes: ADA2 or ADA
   Evidence: PMID 12381379, 4625871, 9388

45. MAR04709, EC 2.4.2.1, 2.4.2.4
   2-deoxy-D-ribose-1-phosphate + hypoxanthine ⇌ deoxyinosine + Pi  (cytosol)
   Genes: TYMP or PNP
   Evidence: PMID 2301, 37803

46. MAR09797
   adenine + H2O → hypoxanthine + NH3  (cytosol) Closed in the default model.

47. MAR04520, EC 1.17.3.2
   H2O + hypoxanthine + O2 → H2O2 + xanthine  (cytosol)
   Genes: XDH
   Evidence: PMID 11993848, 1643670, 3010873, 8343533

48. MAR04406, EC 2.4.2.14
   glutamine + H2O + PRPP → 5-phosphoribosylamine + glutamate + PPi  (cytosol)
   Genes: PPAT
   Evidence: PMID 447621, 8380692

49. MAR04799, EC 6.3.4.13
   5-phosphoribosylamine + ATP + glycine → ADP + GAR + H+ + Pi  (cytosol)
   Genes: GART
   Evidence: PMID 8299947

50. Adenosine Kinase
   adenosine + GTP → AMP + GDP + H+  (cytosol)
   Evidence: PMID 16816105, 17403938 Closed in the default model.

51. Adenosine Kinase
   adenosine + dGTP → AMP + dGDP + H+  (cytosol)
   Evidence: PMID 16816105, 17403938 Closed in the default model.

52. MAR04573, EC 2.7.1.40
   dGDP + H+ + PEP → dGTP + pyruvate  (cytosol)
   Genes: PKM or PKLR
   Evidence: PMID 1009117, 7154942

53. MAR04570, EC 2.7.4.6
   ADP + dGTP → ATP + dGDP  (cytosol)
   Genes: NME1-NME2 or NME3 or NME4 or NME5 or NME7 or NME6 or NME1 or NME2
   Evidence: PMID 11768308, 2546816, 2832402 Closed in the default model.

54. MAR04081, EC 3.1.3.5
   AMP + H2O → adenosine + Pi  (extracellular)
   Genes: ACP3 or NT5C2 or NT5C1A or NT5C3A or NT5C or NT5E or NT5C3B or RBAK or NT5C1B or NT5M or NT5C1B-RDH14
   Evidence: PMID 1550832 Closed in the default model.

55. MAR04482, EC 3.5.4.4
   adenosine + H2O → inosine + NH3  (extracellular)
   Genes: ADA2 or ADA
   Evidence: PMID 15016824

56. MAR04082, EC 3.1.3.5
   AMP + H2O → adenosine + Pi  (mitochondria)
   Genes: ACP3 or NT5C2 or NT5C1A or NT5C3A or NT5C or NT5E or NT5C3B or RBAK or NT5C1B or NT5M or NT5C1B-RDH14
   Evidence: PMID 1550832 Closed in the default model.

57. MAR04022, EC 4.6.1.1, 4.6.1.2
   GTP → cGMP + PPi  (cytosol)
   Genes: (GUCY1B1 and GUCY1A1) or GUCY2C or ADCY2 or GUCY2F or ADCY7 or ADCY4 or GUCY2D or ADCY3 or ADCY10 or GUCY1A2 or ADCY8 or NPR2 or ADCY9 or ADCY1 or NPR1 or ADCY5 or ADCY6
   Evidence: PMID 11952099

58. MAR04048, EC 3.1.4.17, 3.1.4.35
   cGMP + H2O → GMP + H+  (cytosol)
   Genes: PDE4A or PDE8A or PDE6C or PDE4C or PDE10A or PDE8B or PDE4D or PDE1A or PDE1B or PDE11A or PDE6A or PDE6B or IL18BP or PDE5A or PDE6H or PDE3B or PDE1C or PDE6D or PDE9A or PDE7B or PDE3A or PDE4B or PDE6G or PDE2A or PDE7A
   Evidence: PMID 14604994 Closed in the default model.

59. MAR04080, EC 3.5.4.17, 3.5.4.6
   AMP + H2O → IMP + NH3  (cytosol)
   Genes: AMPD2 or AMPD1 or AMPD3
   Evidence: PMID 12482028, 7034783 Closed in the default model.

60. MAR04086, EC 2.4.2.7
   AMP + PPi ⇌ adenine + PRPP  (extracellular)
   Genes: APRT
   Evidence: PMID 6778226, 692402

61. MAR04134, EC 3.6.1.5, 3.6.1.6, 3.6.1.42
   GDP + H2O → GMP + H+ + Pi  (extracellular)
   Genes: ENTPD2 or ENTPD1 or ENTPD3 or CANT1 or ENTPD5 or ENTPD8 or ENTPD4 or ENTPD6
   Evidence: PMID 8529670

62. MAR04450, EC 3.1.3.5
   GMP + H2O → guanosine + Pi  (extracellular)
   Genes: ACP3 or NT5C2 or NT5C1A or NT5C3A or NT5C or NT5E or NT5C3B or RBAK or NT5C1B or NT5M or NT5C1B-RDH14
   Evidence: PMID 10899995

63. MAR04135, EC 2.7.4.8
   ADP + GDP ⇌ ATP + GMP  (mitochondria)
   Genes: GUK1
   Evidence: PMID 8663313

64. MAR04451, EC 2.7.1.73
   ADP + GMP + H+ → ATP + guanosine  (mitochondria)

65. MAR04168, EC 3.6.1.19, 3.6.1.8
   GTP + H2O → GMP + H+ + PPi  (cytosol)
   Genes: ITPA
   Evidence: PMID 11278832, 4310599 Closed in the default model.

66. MAR04171, EC 2.7.1.40
   GDP + H+ + PEP → GTP + pyruvate  (cytosol)
   Genes: PKM or PKLR
   Evidence: PMID 1009117, 7154942

67. MAR04290, EC 3.6.1.5
   H2O + ITP → H+ + IDP + Pi  (extracellular)
   Genes: ENTPD1 or ENTPD3 or ENTPD8
   Evidence: PMID 15652174, 16752921, 17095758 Closed in the default model.

68. MAR04486, EC 2.7.1.1
   glucose + ITP → glucose-6-phosphate + H+ + IDP  (cytosol)
   Genes: HKDC1 or HK1 or HK2 or HK3
   Evidence: PMID 16906315, 7061426, 7150652, 8717435 Closed in the default model.

69. MAR04488, EC 2.7.1.1
   fructose + ITP → fructose-6-phosphate + H+ + IDP  (cytosol)
   Genes: HKDC1 or HK1 or HK2 or HK3
   Evidence: PMID 16906315, 7061426, 7150652, 8717435 Closed in the default model.

70. MAR04492, EC 2.7.1.1
   ITP + mannose → H+ + IDP + mannose-6-phosphate  (cytosol)
   Genes: HKDC1 or HK1 or HK2 or HK3
   Evidence: PMID 16906315, 7061426, 7150652, 8717435 Closed in the default model.

71. MAR04495, EC 2.7.1.1
   glucosamine + ITP → glucosamine-6-phosphate + H+ + IDP  (cytosol)
   Genes: HKDC1 or HK1 or HK2 or HK3
   Evidence: PMID 16906315, 7061426, 7150652, 8717435 Closed in the default model.

72. MAR04611, EC 1.17.4.1
   ATP + thioredoxin → dATP + H2O + oxidized thioredoxin  (cytosol)
   Genes: (RRM2B and TXN2 and RRM1 and RRM2) or (RRM2B and TXN and RRM1 and RRM2)
   Evidence: PMID 6121703, 8074691

73. MAR04487, EC 2.7.1.1
   dATP + glucose → dADP + glucose-6-phosphate + H+  (cytosol)
   Genes: HKDC1 or HK1 or HK2 or HK3
   Evidence: PMID 16906315, 7061426, 7150652, 8717435 Closed in the default model.

74. MAR04421, EC 2.7.1.40
   dADP + H+ + PEP → dATP + pyruvate  (cytosol)
   Genes: PKM or PKLR
   Evidence: PMID 1009117, 7154942

75. MAR04489, EC 2.7.1.1
   dATP + fructose → dADP + fructose-6-phosphate + H+  (cytosol)
   Genes: HKDC1 or HK1 or HK2 or HK3
   Evidence: PMID 16906315, 7061426, 7150652, 8717435

76. MAR04480, EC 2.7.4.11, 2.7.4.3
   ADP + dADP ⇌ ATP + dAMP  (cytosol)
   Genes: AK2 or ACADVL or AK6 or ACOX3 or AK1 or ACADM or AK7 or AK3 or ACAD8 or AK5 or AK9 or AK4 or AK8 or ACAD9
   Evidence: PMID 11768308

77. MAR04632, EC 3.1.3.5
   dAMP + H2O → deoxyadenosine + Pi  (cytosol)
   Genes: ACP3 or NT5C2 or NT5C1A or NT5C3A or NT5C or NT5E or NT5C3B or RBAK or NT5C1B or NT5M or NT5C1B-RDH14
   Evidence: PMID 11690631, 17405878, 6284244, 7999131 Closed in the default model.

78. MAR04493, EC 2.7.1.1
   dATP + mannose → dADP + H+ + mannose-6-phosphate  (cytosol)
   Genes: HKDC1 or HK1 or HK2 or HK3
   Evidence: PMID 16906315, 7061426, 7150652, 8717435

79. MAR04496, EC 2.7.1.1
   dATP + glucosamine → dADP + glucosamine-6-phosphate + H+  (cytosol)
   Genes: HKDC1 or HK1 or HK2 or HK3
   Evidence: PMID 16906315, 7061426, 7150652, 8717435

80. MAR04044, EC 2.7.4.6
   ADP + dATP → ATP + dADP  (cytosol)
   Genes: NME1-NME2 or NME3 or NME4 or NME5 or NME7 or NME6 or NME1 or NME2
   Evidence: PMID 11768308 Closed in the default model.

81. MAR04612, EC 1.17.4.1
   ADP + thioredoxin → dADP + H2O + oxidized thioredoxin  (cytosol)
   Genes: (RRM2B and TXN2 and RRM1 and RRM2) or (RRM2B and TXN and RRM1 and RRM2)
   Evidence: PMID 6121703, 8074691

82. MAR04614, EC 1.17.4.1
   GTP + thioredoxin → dGTP + H2O + oxidized thioredoxin  (cytosol)
   Genes: (RRM2B and TXN2 and RRM1 and RRM2) or (RRM2B and TXN and RRM1 and RRM2)
   Evidence: PMID 6121703, 8074691

83. MAR04615, EC 1.17.4.1
   GDP + thioredoxin → dGDP + H2O + oxidized thioredoxin  (cytosol)
   Genes: (RRM2B and TXN2 and RRM1 and RRM2) or (RRM2B and TXN and RRM1 and RRM2)
   Evidence: PMID 6121703, 8074691

84. MAR04617, EC 1.17.4.1
   CTP + thioredoxin → dCTP + H2O + oxidized thioredoxin  (cytosol)
   Genes: (RRM2B and TXN2 and RRM1 and RRM2) or (RRM2B and TXN and RRM1 and RRM2)
   Evidence: PMID 6121703, 8074691

85. MAR04618, EC 1.17.4.1
   thioredoxin + UTP → dUTP + H2O + oxidized thioredoxin  (cytosol)
   Genes: (RRM2B and TXN2 and RRM1 and RRM2) or (RRM2B and TXN and RRM1 and RRM2)
   Evidence: PMID 6121703, 8074691

86. MAR04619, EC 1.17.4.1
   CDP + thioredoxin → dCDP + H2O + oxidized thioredoxin  (cytosol)
   Genes: (RRM2B and TXN2 and RRM1 and RRM2) or (RRM2B and TXN and RRM1 and RRM2)
   Evidence: PMID 6121703, 8074691

87. MAR04621, EC 1.17.4.1
   thioredoxin + UDP → dUDP + H2O + oxidized thioredoxin  (cytosol)
   Genes: (RRM2B and TXN2 and RRM1 and RRM2) or (RRM2B and TXN and RRM1 and RRM2)
   Evidence: PMID 6121703, 8074691

88. MAR04804, EC 4.1.1.21
   5-phosphoribosyl-4-carboxy-5-aminoimidazole + H+ ⇌ AIR + CO2  (cytosol)
   Genes: PAICS
   Evidence: PMID 4772278

89. MAR04808, EC 6.3.5.3
   ATP + glutamine + H2O + N-formyl-GAR → 5-phosphoribosylformylglycinamidine + ADP + glutamate + H+ + Pi  (cytosol)
   Genes: PFAS
   Evidence: PMID 6722784

90. MAR04802, EC 6.3.3.1
   5-phosphoribosylformylglycinamidine + ATP → ADP + AIR + 2 H+ + Pi  (cytosol)
   Genes: GART
   Evidence: PMID 4084560

91. MAR04810, EC 6.3.2.6
   5-phosphoribosyl-4-carboxy-5-aminoimidazole + aspartate + ATP → ADP + H+ + Pi + SAICAR  (cytosol)
   Genes: PAICS
   Evidence: PMID 17224163

92. MAR04812, EC 4.3.2.2
   AICAR + fumarate ⇌ SAICAR  (cytosol)
   Genes: TNRC6B or ADSL
   Evidence: PMID 1872474

93. MAR04814, EC 2.1.2.3
   10-formyl-THF + AICAR ⇌ FAICAR + THF  (cytosol)
   Genes: ATIC
   Evidence: PMID 11381136

94. MAR05301, EC 2.7.1.48
   GTP + uridine → GDP + H+ + UMP  (cytosol)
   Genes: UCK1 or UCK2 or UCKL1 Closed in the default model.

95. MAR06603, EC 1.11.1.7
   H2O2 + urate → alloxan + 2 H+ + urea  (extracellular)
   Genes: PRDX6 or EPX or PXDN or PXDNL or LPO
   Evidence: PMID 10600166 Closed in the default model.

96. MAR07144, EC 3.6.1.13, 3.6.1.53
   ADP-ribose + H2O → AMP + 2 H+ + ribose-5-phosphate  (cytosol)
   Genes: TRPM2 or NUDT5 or ADPRM or NUDT9 Closed in the default model.

97. MAR08755, EC 1.17.3.2
   H2O + hypoxanthine + O2 → H2O2 + xanthine  (peroxisome)
   Genes: XDH Closed in the default model.

98. MAR04648, EC 1.17.1.4
   H2O + NAD+ + xanthine → H+ + NADH + urate  (peroxisome)
   Genes: XDH
   Evidence: PMID 11246119, 12632927 Closed in the default model.

99. MAR04650, EC 1.17.3.2
   H2O + O2 + xanthine → H2O2 + urate  (peroxisome)
   Genes: XDH
   Evidence: PMID 16087479, 1643670, 16756494, 18600557, 8343533 Closed in the default model.

100. MAR04016, EC 2.7.4.6
   ADP + GTP → ATP + GDP  (cytosol)
   Genes: NME1-NME2 or NME3 or NME4 or NME5 or NME7 or NME6 or NME1 or NME2
   Evidence: PMID 11768308 Closed in the default model.

101. MAR04018, EC 2.7.4.6
   ADP + GTP → ATP + GDP  (mitochondria)
   Genes: NME1-NME2 or NME3 or NME4 or NME5 or NME7 or NME6 or NME1 or NME2
   Evidence: PMID 11768308 Closed in the default model.

102. MAR04291, EC 2.7.4.6
   ADP + ITP → ATP + IDP  (cytosol)
   Genes: NME1-NME2 or NME3 or NME4 or NME5 or NME7 or NME6 or NME1 or NME2
   Evidence: PMID 11768308 Closed in the default model.

103. MAR04420, EC 2.7.4.6
   ADP + dATP → ATP + dADP  (mitochondria)
   Genes: NME1-NME2 or NME3 or NME4 or NME5 or NME7 or NME6 or NME1 or NME2
   Evidence: PMID 11768308 Closed in the default model.

104. MAR04572, EC 2.7.4.6
   ADP + dGTP → ATP + dGDP  (mitochondria)
   Genes: NME1-NME2 or NME3 or NME4 or NME5 or NME7 or NME6 or NME1 or NME2
   Evidence: PMID 11768308, 2546816, 2832402 Closed in the default model.

Genes: ENTPD2, ENTPD1, ENTPD3, CANT1, ENTPD5, ENTPD8, ENTPD4, ENTPD6, GUCY1B1, GUCY1A1, GUCY2C, ADCY2, GUCY2F, ADCY7, ADCY4, GUCY2D, ADCY3, ADCY10, GUCY1A2, ADCY8, NPR2, ADCY9, ADCY1, NPR1, ADCY5, ADCY6, AK2, AK6, AK1, AK7, AK3, AK5, AK9, AK4, AK8, TAF9, ACP3, NT5C2, NT5C1A, NT5C3A, NT5C, NT5E, NT5C3B, RBAK, NT5C1B, NT5M, NT5C1B-RDH14, ADK, DCK, PDE4A, PDE8A, PDE6C, PDE4C, PDE10A, PDE8B, PDE4D, PDE1A, PDE1B, PDE11A, PDE6A, PDE6B, IL18BP, PDE5A, PDE6H, PDE3B, PDE1C, PDE6D, PDE9A, PDE7B, PDE3A, PDE4B, PDE6G, PDE2A, PDE7A, GUK1, ATIC, IMPDH1, IMPDH2, ADSS2, ADSS1, GMPS, AMPD2, AMPD1, AMPD3, APRT, ITPA, PKM, PKLR, PPAT, TNRC6B, ADSL, HPRT1, GMPR2, GMPR, ACADVL, ACOX3, ACADM, ACAD8, ACAD9, ADA2, ADA, HKDC1, HK1, HK2, HK3, GDA, XDH, PNP, DGUOK, TYMP, RRM2B, TXN2, RRM1, RRM2, TXN, GART, PAICS, PFAS, UCK1, UCK2, UCKL1, PRDX6, EPX, PXDN, PXDNL, LPO, TRPM2, NUDT5, ADPRM, NUDT9, NME1-NME2, NME3, NME4, NME5, NME7, NME6, NME1, NME2

Subsystem: Purine metabolism